One subsystem of bin2.mdl (vicru93/Community-scale-metabolic-modelling-in-AD), a genome-scale metabolic model of an organism or community that the file does not name: 3 reactions.
The model file names no subsystems; reactions are grouped by the subsystem or pathway that their identifiers have in BiGG, VMH, KEGG or MetaCyc, so a group may be only a fragment of its pathway.

- Enterobactin + fe3 ⇌ Fe-enterochlin in the extracellular space. enterobactin Fe(III) binding (spontaneous), no gene assigned.
- Ca2+ [extracellular space] + H+ [cytosol] → Ca2+ [cytosol] + H+ [extracellular space]. calcium transport in/out via proton antiporter (EC 2.A.19.-.-), no gene assigned.
- H+ [cytosol] + 2 Cl- [extracellular space] → H+ [extracellular space] + 2 Cl- [cytosol]. Chloride/proton antiport, no gene assigned.

Subsystem: Inorganic Ion Transport and Metabolism